Lactobacillus crispatus strain UMNLC15 (Tjmoutinho/Lactobacillus): genome-scale metabolic model of Lactobacillus crispatus
File 47770.80.xml in the GitHub repository Tjmoutinho/Lactobacillus.

The model has 909 reactions, 979 metabolites and 429 genes. Metabolites by compartment: cytosol 891, extracellular 88.
The model file names no subsystems; reactions are grouped by the subsystem or pathway that their identifiers have in BiGG, VMH, KEGG or MetaCyc, so a group may be only a fragment of its pathway.

Subsystems (reactions, genes):
- Reactions with no subsystem: 251, 181
- Transport: 93, 66
- Exchange and demand reactions: 89, 0
- Purine metabolism: 37, 26
- Pyrimidine metabolism: 36, 34
- Porphyrin and chlorophyll metabolism: 24, 1
- Glycolysis / Gluconeogenesis: 17, 22
- Glycine, serine and threonine metabolism: 17, 16
- Pentose phosphate pathway: 17, 16
- Galactose metabolism: 13, 11
- Arginine and proline metabolism: 12, 10
- Amino sugar and nucleotide sugar metabolism: 12, 9
- Starch and sucrose metabolism: 11, 10
- Pantothenate and CoA biosynthesis: 9, 4
- Alanine, aspartate and glutamate metabolism: 9, 8
- Pyruvate metabolism: 9, 10
- Terpenoid backbone biosynthesis: 9, 8
- Riboflavin metabolism: 8, 5
- Glycerophospholipid metabolism: 8, 8
- One carbon pool by folate: 8, 5
- Peptidoglycan biosynthesis: 7, 5
- Lysine biosynthesis: 7, 4
- Pentose and glucuronate interconversions: 7, 8
- Naphthalene degradation: 7, 2
- Ubiquinone and other terpenoid-quinone biosynthesis: 7, 1
- Nicotinate and nicotinamide metabolism: 7, 6
- Propanoate metabolism: 6, 9
- Primary bile acid biosynthesis: 6, 2
- Vitamin B6 metabolism: 6, 4
- Fatty acid elongation: 6, 1
- Fructose and mannose metabolism: 6, 6
- Anthocyanin biosynthesis: 6, 1
- Thiamine metabolism: 6, 6
- Streptomycin biosynthesis: 5, 7
- Tryptophan metabolism: 5, 2
- Cysteine and methionine metabolism: 5, 6
- Sphingolipid metabolism: 4, 5
- Atrazine degradation: 4, 3
- Retinol metabolism: 4, 2
- Histidine metabolism: 4, 4
- Glyoxylate and dicarboxylate metabolism: 4, 3
- Tyrosine metabolism: 4, 3
- Taurine and hypotaurine metabolism: 3, 5
- Geraniol degradation: 3, 1
- Chloroalkane and chloroalkene degradation: 3, 2
- Drug metabolism - cytochrome P450: 3, 1
- Glutathione metabolism: 3, 3
- Valine, leucine and isoleucine degradation: 3, 1
- D-Glutamine and D-glutamate metabolism: 3, 3
- Limonene and pinene degradation: 2, 1
- Methane metabolism: 2, 4
- Ascorbate and aldarate metabolism: 2, 2
- Phenylalanine metabolism: 2, 2
- Fatty Acid Degradation: 2, 2
- Steroid biosynthesis: 2, 1
- Carbon fixation in photosynthetic organisms: 2, 2
- Ether lipid metabolism: 2, 1
- Polycyclic aromatic hydrocarbon degradation: 2, 1
- D-Alanine metabolism: 2, 2
- Carotenoid biosynthesis: 2, 2
- Glycerolipid metabolism: 2, 2
- Glycosphingolipid biosynthesis - ganglio series: 2, 3
- Benzoate degradation: 2, 1
- Folate biosynthesis: 2, 1
- Fatty acid biosynthesis: 2, 0
- superpathway of chorismate metabolism: 2, 0
- S-adenosyl-L-methionine cycle I: 1, 1
- (aminomethyl)phosphonate degradation: 1, 1
- beta-Alanine metabolism: 1, 1
- Phosphonate and phosphinate metabolism: 1, 1
- pyruvate fermentation to opines: 1, 1
- L-proline biosynthesis II (from arginine): 1, 1
- poly(ribitol phosphate) wall teichoic acid biosynthesis I (B. subtilis): 1, 1
- fructan biosynthesis: 1, 1
- glycerol degradation I: 1, 2
- citrate lyase activation: 1, 1
- Clavulanic acid biosynthesis: 1, 1
- Synthesis and degradation of ketone bodies: 1, 1
- succinoglycan biosynthesis: 1, 1
- Lysine degradation: 1, 0
- Flavone and flavonol biosynthesis: 1, 1
- Butanoate metabolism: 1, 1
- rubber biosynthesis: 1, 1
- Nitrogen metabolism: 1, 1
- sophoraflavanone G biosynthesis: 1, 1
- glycerol degradation V: 1, 4
- heterolactic fermentation: 1, 1
- ATP biosynthesis: 1, 5
- Citrate cycle (TCA cycle): 1, 1
- Lipopolysaccharide biosynthesis: 1, 1
- superpathway of methylglyoxal degradation: 1, 2
- aerobic respiration I (cytochrome c): 1, 1
- dibenzothiophene desulfurization: 1, 1
- lactose degradation II: 1, 2
- Cyanoamino acid metabolism: 1, 1
- Metabolism of xenobiotics by cytochrome P450: 1, 1
- L-methionine salvage from L-homocysteine: 1, 1
- vicianin bioactivation: 1, 1
- L-lysine biosynthesis V: 1, 1
- Drug metabolism - other enzymes: 1, 1
- C5-Branched dibasic acid metabolism: 1, 1
- sedoheptulose bisphosphate bypass: 1, 3
- pentose phosphate pathway (oxidative branch) I: 1, 1
- superpathway of pentose and pentitol degradation: 1, 2
- L-isoleucine degradation I: 1, 0
- L-leucine degradation I: 1, 0
- enterobacterial common antigen biosynthesis: 1, 0
- Valine, leucine and isoleucine biosynthesis: 1, 0

Biomass reaction GramPositiveBiomass auto biomass: 41.2914 ATP + 0.00793966 NAD + 0.00793966 NADP + 0.00793966 CoA + 0.00793966 FAD + 0.00793966 Pyridoxal phosphate + 0.00793966 S-Adenosyl-L-methionine + 0.261005 L-Glutamate + 0.00793966 Heme + 0.00793966 Mn2+ + 0.409331 Glycine + 0.00793966 Zn2+ + 0.267561 L-Alanine + 0.0424026 GTP + 0.323695 L-Lysine + 0.148326 L-Aspartate + 0.00793966 GSH + 0.00793966 Sulfate + 0.193398 L-Arginine + 0.0261242 CTP + 0.261005 L-Glutamine + 0.216753 L-Serine + 0.00793966 TPP + 0.00793966 Cu2+ + 0.113498 L-Methionine + 0.0282247 UTP + 0.00793966 Ca2+ + 0.0544956 L-Tryptophan + 0.176189 L-Phenylalanine + 41.257 H+ + 0.11104 L-Tyrosine + 0.056954 L-Cysteine + 0.00793966 Tetrahydrofolate + 0.00793966 Cl- + 0.34746 L-Leucine + 0.0169567 dATP + 0.00793966 Putrescine + 0.0819482 L-Histidine + 0.161028 L-Proline + 0.148326 L-Asparagine + 0.00793966 Co2+ + 0.307716 L-Valine + 0.186842 L-Threonine + 0.00793966 Calomide + 0.00793966 10-Formyltetrahydrofolate + 0.00793966 K+ + 0.00793966 Riboflavin + 0.00992031 dGTP + 0.00793966 Mg + 0.00793966 Spermidine + 0.270429 L-Isoleucine + 0.00793966 5-Methyltetrahydrofolate + 0.00992031 dCTP + 0.0169567 TTP + 0.00793966 Siroheme + 0.00180606 Bactoprenyl diphosphate + 0.00793966 Fe2+ + 0.00793966 fe3 + 0.00180606 tcam + 0.00793966 ACP + 0.00793966 2-Demethylmenaquinone 8 + 0.00793966 Menaquinone 8 + 0.00858713 phosphatidylethanolamine dioctadecanoyl + 0.00858713 Phosphatidylglycerol dioctadecanoyl + 0.00793966 Ubiquinone-8 + 0.00180606 Peptidoglycan polymer (n subunits) + 0.00180606 glycerol teichoic acid (n=45), linked, unsubstituted + 0.00180606 glycerol teichoic acid (n=45), linked, D-ala substituted + 0.00180606 glycerol teichoic acid (n=45), linked, glucose substituted + 0.00858713 Diisoheptadecanoylphosphatidylethanolamine + 0.00858713 Dianteisoheptadecanoylphosphatidylethanolamine + 0.00858713 Diisoheptadecanoylphosphatidylglycerol + 0.00858713 Dianteisoheptadecanoylphosphatidylglycerol + 0.00180606 Stearoyllipoteichoic acid (n=24), linked, unsubstituted + 0.00180606 Isoheptadecanoyllipoteichoic acid (n=24), linked, unsubstituted + 0.00180606 Anteisoheptadecanoyllipoteichoic acid (n=24), linked, unsubstituted + 0.00180606 Stearoyllipoteichoic acid (n=24), linked, glucose substituted + 0.00180606 Isoheptadecanoyllipoteichoic acid (n=24), linked, glucose substituted + 0.00180606 Anteisoheptadecanoyllipoteichoic acid (n=24), linked, glucose substituted + 0.00180606 Stearoyllipoteichoic acid (n=24), linked, N-acetyl-D-glucosamine + 0.00180606 Isoheptadecanoyllipoteichoic acid (n=24), linked, N-acetyl-D-glucosamine + 0.00180606 Anteisoheptadecanoyllipoteichoic acid (n=24), linked, N-acetyl-D-glucosamine + 0.00180606 Stearoyllipoteichoic acid (n=24), linked, D-alanine substituted + 0.00180606 Isoheptadecanoyllipoteichoic acid (n=24), linked, D-alanine substituted + 0.00180606 Anteisoheptadecanoyllipoteichoic acid (n=24), linked, D-alanine substituted + 0.00858713 Stearoylcardiolipin (B. subtilis) + 0.00858713 Isoheptadecanoylcardiolipin (B. subtilis) + 0.00858713 Anteisoheptadecanoylcardiolipin (B. subtilis) + Protein biosynthesis + DNA replication + RNA transcription => 45.354 H2O + 41.257 ADP + 41.2491 Phosphate + 0.1849 PPi + 0.00793966 Dimethylbenzimidazole + 0.00793966 Cobinamide + Biomass + 0.00793966 apo-ACP + 0.00722423 Peptidoglycan polymer (n-1 subunits)